562.0 (lanl/friendlyNets): Fructose and mannose metabolism
Organism: Escherichia coli
20 reactions and 17 genes.
The model file names no subsystems; reactions are grouped by the subsystem or pathway that their identifiers have in BiGG, VMH, KEGG or MetaCyc, so a group may be only a fragment of its pathway.

1. Protein-N(pai)-phosphohistidine:sugar N(pai)-phosphotransferase, EC 2.7.1.69
   L-Sorbose + Protein N-pros-phosphohistidine <=> L-Sorbose 1P + Protein histidine  (cytosol)
   Genes: MCZ6945433.1

2. ATP:D-fructose-1-phosphate 6-phosphotransferase, EC 2.7.1.56
   ATP + D-fructose-1-phosphate => ADP + H+ + D-fructose-1,6-bisphosphate  (cytosol)
   Genes: MCZ6945762.1

3. L-Rhamnonate hydro-lyase, EC 4.2.1.90
   L-Rhamnonate <=> H2O + 2-Dehydro-3-deoxy-L-rhamnonate  (cytosol)
   Genes: MCZ6945839.1

4. rxn01619, EC 4.1.2.-, 4.1.2.53
   2-Dehydro-3-deoxy-L-rhamnonate <=> L-Lactaldehyde + Pyruvate  (cytosol)
   Genes: MCZ6945837.1

5. L-Fuculose-1-phosphate lactaldehyde-lyase, EC 4.1.2.17
   L-Fuculose1-phosphate <=> Glycerone-phosphate + L-Lactaldehyde  (cytosol)
   Genes: MCZ6946390.1

6. D-Fructose 1-phosphate D-glyceraldehyde-3-phosphate-lyase, EC 4.1.2.13
   D-fructose-1-phosphate <=> D-Glyceraldehyde + Glycerone-phosphate  (cytosol)
   Genes: MCZ6946532.1

7. L-Rhamnulose-1-phosphate lactaldehyde-lyase, EC 4.1.2.19
   L-Rhamnulose 1-phosphate <=> Glycerone-phosphate + L-Lactaldehyde  (cytosol)
   Genes: MCZ6947549.1

8. D-sorbitol-6-phosphate:NAD 2-oxidoreductase, EC 1.1.1.140
   Sorbitol 6-phosphate + NAD <=> NADH + H+ + D-fructose-6-phosphate  (cytosol)
   Genes: MCZ6946299.1

9. GDP-L-fucose:NADP+ 4-oxidoreductase (3,5-epimerizing), EC 1.1.1.271
   GDP-L-fucose + NADP <=> NADPH + H+ + GDP-4-dehydro-D-rhamnose  (cytosol)
   Genes: MCZ6945638.1

10. L-fucose aldose-ketose-isomerase, EC 5.3.1.25, 5.3.1.3
   L-Fucose <=> L-Fuculose  (cytosol)
   Genes: MCZ6946392.1

11. ATP:L-fuculose 1-phosphotransferase, EC 2.7.1.51
   L-Fuculose + ATP => L-Fuculose1-phosphate + ADP + H+  (cytosol)
   Genes: MCZ6946393.1

12. L-Rhamnose ketol-isomerase, EC 5.3.1.14
   L-Rhamnose <=> L-Rhamnulose  (cytosol)
   Genes: MCZ6947550.1

13. ATP:L-rhamnulose 1-phosphotransferase, EC 2.7.1.5
   L-Rhamnulose + ATP => L-Rhamnulose 1-phosphate + ADP + H+  (cytosol)
   Genes: MCZ6947551.1

14. L-Rhamnose ketol-isomerase, EC 5.3.1.14
   beta-L-Rhamnose <=> L-Rhamnulose  (cytosol)
   Genes: MCZ6947550.1

15. L-Rhamnose ketol-isomerase, EC 5.3.1.14
   alpha-L-Rhamnose <=> L-Rhamnulose  (cytosol)
   Genes: MCZ6947550.1

16. D-Mannose 6-phosphate 1,6-phosphomutase, EC 5.4.2.8
   D-mannose-6-phosphate <=> D-Mannose1-phosphate  (cytosol)
   Genes: MCZ6945634.1

17. GTP:alpha-D-mannose-1-phosphate guanylyltransferase, EC 2.7.7.13
   D-Mannose1-phosphate + GTP => PPi + GDP-mannose  (cytosol)
   Genes: MCZ6945635.1

18. GDP-mannose 4,6-hydro-lyase (GDP-4-dehydro-6-deoxy-D-mannose-forming), EC 4.2.1.47
   GDP-mannose => GDP-4-dehydro-D-rhamnose + H2O  (cytosol)
   Genes: MCZ6945639.1

19. GDP-mannose mannophosphohydrolase, EC 3.6.1.-, 3.6.1.21
   H2O + GDP-mannose <=> 2 H+ + GMP + D-Mannose1-phosphate  (cytosol)
   Genes: MCZ6946060.1

20. GDP:D-mannose-1-phosphate guanylyltransferase, EC 2.7.7.22
   GDP + D-Mannose1-phosphate => Phosphate + GDP-mannose  (cytosol)
   Genes: MCZ6945635.1